blankName (saracardoso/Metabolic_Models): Leukotriene metabolism (part 2 of 2)
Organism: Homo sapiens
169 reactions and 205 genes.

83. MAR01163, EC 4.2.1.17
   5-oxo-12(R)-hydroxy-eicosa-(2E,8E,10E,14Z)-tetraenoyl-CoA + H2O → 3(S),12(R)-dihydroxy-5-oxo-eicosa-(8E,10E,14Z)-trienoyl-CoA  (mitochondria)
   Genes: HADHA and EHHADH and ECHS1
   Evidence: PMID 7649996

84. MAR01165, EC 1.1.1.35, 1.1.1.211
   3(S),12(R)-dihydroxy-5-oxo-eicosa-(8E,10E,14Z)-trienoyl-CoA + NAD+ → 3,5-dioxo-12(R)-hydroxy-eicosa-(8E,10E,14Z)-trienoyl-CoA + H+ + NADH  (mitochondria)
   Genes: HSD17B10 and HADHA and HADH
   Evidence: PMID 7649996

85. MAR01167, EC 2.3.1.16, 1.1.1.211
   3,5-dioxo-12(R)-hydroxy-eicosa-(8E,10E,14Z)-trienoyl-CoA + CoA → 3-oxo-10(R)-hydroxy-octadeca-(6E,8E,12Z)-trienoyl-CoA + acetyl-CoA  (mitochondria)
   Genes: HADHA and HADHB and ACAA2
   Evidence: PMID 7649996

86. MAR01170, EC 3.1.2.2
   3-oxo-10(R)-hydroxy-octadeca-(6E,8E,12Z)-trienoyl-CoA + H2O → 3-oxo-10(R)-hydroxy-octadeca-(6E,8E,12Z)-trienoate + CoA + H+  (mitochondria)
   Genes: ACOT7 or ACOT2 or BAAT or ACOT4 or ACOT1 or ACOT6
   Evidence: PMID 11673457

87. MAR01162, EC 1.3.3.6
   5-oxo-12(R)-hydroxy-eicosa-(8E,10E,14Z)-trienoyl-CoA + O2 → 5-oxo-12(R)-hydroxy-eicosa-(2E,8E,10E,14Z)-tetraenoyl-CoA + H2O2  (peroxisome)
   Genes: ACOX3 or ACOX1
   Evidence: PMID 7649996

88. MAR01164, EC 4.2.1.17
   5-oxo-12(R)-hydroxy-eicosa-(2E,8E,10E,14Z)-tetraenoyl-CoA + H2O → 3(S),12(R)-dihydroxy-5-oxo-eicosa-(8E,10E,14Z)-trienoyl-CoA  (peroxisome)
   Genes: HADHA and EHHADH and ECI1 and ECI2
   Evidence: PMID 7649996

89. MAR01166, EC 1.1.1.35, 1.1.1.211
   3(S),12(R)-dihydroxy-5-oxo-eicosa-(8E,10E,14Z)-trienoyl-CoA + NAD+ → 3,5-dioxo-12(R)-hydroxy-eicosa-(8E,10E,14Z)-trienoyl-CoA + H+ + NADH  (peroxisome)
   Genes: ACAA1 and EHHADH and HSD17B4
   Evidence: PMID 7649996

90. MAR01168, EC 2.3.1.16
   3,5-dioxo-12(R)-hydroxy-eicosa-(8E,10E,14Z)-trienoyl-CoA + CoA → 3-oxo-10(R)-hydroxy-octadeca-(6E,8E,12Z)-trienoyl-CoA + acetyl-CoA  (peroxisome)
   Genes: ACAA1 and MYO5B
   Evidence: PMID 7649996

91. MAR01171, EC 3.1.2.2
   3-oxo-10(R)-hydroxy-octadeca-(6E,8E,12Z)-trienoyl-CoA + H2O → 3-oxo-10(R)-hydroxy-octadeca-(6E,8E,12Z)-trienoate + CoA + H+  (peroxisome)
   Genes: ACOT7 or ACOT2 or BAAT or ACOT4 or ACOT1 or ACOT6
   Evidence: PMID 11673457

92. MAR01186
   5-oxo-(6E)-12-epi-LTB4 ⇌ 5-oxo-12-HETE  (cytosol)
   Evidence: PMID 1326548, 7929234

93. MAR01190, EC 1.1.1.184
   5-oxo-(6E)-12-epi-LTB4 + H+ + NADPH ⇌ 6-trans-12-epi-LTB4 + NADP+  (cytosol)
   Genes: DHRS4 or CBR1 or CBR3
   Evidence: PMID 9694844

94. MAR01191, EC 1.1.1.184
   5-oxo-(6E)-12-epi-LTB4 + H+ + NADPH ⇌ 6-trans-12-epi-LTB4 + NADP+  (mitochondria)
   Genes: DHRS4 or CBR1 or CBR3
   Evidence: PMID 9694844

95. MAR01192, EC 1.1.1.184
   5-oxo-(6E)-12-epi-LTB4 + H+ + NADPH ⇌ 6-trans-12-epi-LTB4 + NADP+  (peroxisome)
   Genes: DHRS4 or CBR1 or CBR3
   Evidence: PMID 9694844

96. MAR01193, EC 1.14.14.1
   5-oxo-(6E)-12-epi-LTB4 + H+ + NADPH ⇌ 6,7-dihydro-5-oxo-12-epi-LTB4 + NADP+  (cytosol)
   Genes: CYP3A43 or CYP2D6 or CYP3A5 or CYP2C18 or CYP2E1 or CYP2J2 or CYP19A1 or CYP1B1 or CYP2C9 or CYP2C8 or CYP1A1 or CYP1A2 or CYP4B1 or CYP2U1 or CYP3A4 or CYP3A7 or CYP2C19 or CYP2S1 or CYP4F11 or CYP4Z1 or CYP4F12 or CYP4X1 or CYP4F8 or CYP2B6 or CYP2F1 or CYP2A13 or CYP2A7 or CYP2A6 or CYP3A7-CYP3A51P
   Evidence: PMID 9694844

97. MAR01197
   6,7-dihydro-12-epi-LTB4 + NADP+ ⇌ 6,7-dihydro-5-oxo-12-epi-LTB4 + H+ + NADPH  (cytosol)

98. MAR01200, EC 6.2.1.3
   5-oxo-12(S)-hydroxy-eicosa-(8E,10E,14Z)-trienoyl-CoA + AMP + PPi ⇌ 6,7-dihydro-5-oxo-12-epi-LTB4 + ATP + CoA  (cytosol)
   Genes: ACSL4 or ACSBG1 or ACSL3 or ACSBG2 or SLC27A2 or ACSL1 or ACSL6 or ACSL5 or MEIKIN
   Evidence: PMID 9784915

99. MAR01194, EC 1.14.14.1
   5-oxo-(6E)-12-epi-LTB4 + H+ + NADPH ⇌ 6,7-dihydro-5-oxo-12-epi-LTB4 + NADP+  (mitochondria)
   Genes: CYP3A43 or CYP2D6 or CYP3A5 or CYP2C18 or CYP2E1 or CYP2J2 or CYP19A1 or CYP1B1 or CYP2C9 or CYP2C8 or CYP1A1 or CYP1A2 or CYP4B1 or CYP2U1 or CYP3A4 or CYP3A7 or CYP2C19 or CYP2S1 or CYP4F11 or CYP4Z1 or CYP4F12 or CYP4X1 or CYP4F8 or CYP2B6 or CYP2F1 or CYP2A13 or CYP2A7 or CYP2A6 or CYP3A7-CYP3A51P
   Evidence: PMID 9694844

100. MAR01198
   6,7-dihydro-12-epi-LTB4 + NADP+ ⇌ 6,7-dihydro-5-oxo-12-epi-LTB4 + H+ + NADPH  (mitochondria)

101. MAR01201, EC 6.2.1.3
   5-oxo-12(S)-hydroxy-eicosa-(8E,10E,14Z)-trienoyl-CoA + AMP + PPi ⇌ 6,7-dihydro-5-oxo-12-epi-LTB4 + ATP + CoA  (mitochondria)
   Genes: ACSL4 or ACSBG1 or ACSL3 or ACSBG2 or SLC27A2 or ACSL1 or ACSL6 or ACSL5 or MEIKIN
   Evidence: PMID 9784915

102. MAR01195, EC 1.14.14.1
   5-oxo-(6E)-12-epi-LTB4 + H+ + NADPH ⇌ 6,7-dihydro-5-oxo-12-epi-LTB4 + NADP+  (endoplasmic reticulum)
   Genes: CYP3A43 or CYP2D6 or CYP3A5 or CYP2C18 or CYP2E1 or CYP2J2 or CYP19A1 or CYP1B1 or CYP2C9 or CYP2C8 or CYP1A1 or CYP1A2 or CYP4B1 or CYP2U1 or CYP3A4 or CYP3A7 or CYP2C19 or CYP2S1 or CYP4F11 or CYP4Z1 or CYP4F12 or CYP4X1 or CYP4F8 or CYP2B6 or CYP2F1 or CYP2A13 or CYP2A7 or CYP2A6 or CYP3A7-CYP3A51P
   Evidence: PMID 9694844

103. MAR01202, EC 6.2.1.3
   5-oxo-12(S)-hydroxy-eicosa-(8E,10E,14Z)-trienoyl-CoA + AMP + PPi ⇌ 6,7-dihydro-5-oxo-12-epi-LTB4 + ATP + CoA  (endoplasmic reticulum)
   Genes: ACSL4 or ACSBG1 or ACSL3 or ACSBG2 or SLC27A2 or ACSL1 or ACSL6 or ACSL5 or MEIKIN
   Evidence: PMID 9784915

104. MAR01196, EC 1.14.14.1
   5-oxo-(6E)-12-epi-LTB4 + H+ + NADPH ⇌ 6,7-dihydro-5-oxo-12-epi-LTB4 + NADP+  (peroxisome)
   Genes: CYP3A43 or CYP2D6 or CYP3A5 or CYP2C18 or CYP2E1 or CYP2J2 or CYP19A1 or CYP1B1 or CYP2C9 or CYP2C8 or CYP1A1 or CYP1A2 or CYP4B1 or CYP2U1 or CYP3A4 or CYP3A7 or CYP2C19 or CYP2S1 or CYP4F11 or CYP4Z1 or CYP4F12 or CYP4X1 or CYP4F8 or CYP2B6 or CYP2F1 or CYP2A13 or CYP2A7 or CYP2A6 or CYP3A7-CYP3A51P
   Evidence: PMID 9694844

105. MAR01199
   6,7-dihydro-12-epi-LTB4 + NADP+ ⇌ 6,7-dihydro-5-oxo-12-epi-LTB4 + H+ + NADPH  (peroxisome)

106. MAR01203, EC 6.2.1.3
   5-oxo-12(S)-hydroxy-eicosa-(8E,10E,14Z)-trienoyl-CoA + AMP + PPi ⇌ 6,7-dihydro-5-oxo-12-epi-LTB4 + ATP + CoA  (peroxisome)
   Genes: ACSL4 or ACSBG1 or ACSL3 or ACSBG2 or SLC27A2 or ACSL1 or ACSL6 or ACSL5 or MEIKIN
   Evidence: PMID 9784915

107. MAR01204, EC 1.3.3.6
   5-oxo-12(S)-hydroxy-eicosa-(8E,10E,14Z)-trienoyl-CoA + O2 → 5-oxo-12(S)-hydroxy-eicosa-(2E,8E,10E,14Z)-tetraenoyl-CoA + H2O2  (mitochondria)
   Genes: ACOX3 or ACOX1
   Evidence: PMID 7649996

108. MAR01206, EC 4.2.1.17
   5-oxo-12(S)-hydroxy-eicosa-(2E,8E,10E,14Z)-tetraenoyl-CoA + H2O → 3(S),12(S)-dihydroxy-5-oxo-eicosa-(8E,10E,14Z)-trienoyl-CoA  (mitochondria)
   Genes: HADHA and EHHADH and ECHS1
   Evidence: PMID 7649996

109. MAR01208, EC 1.1.1.35, 1.1.1.211
   3(S),12(S)-dihydroxy-5-oxo-eicosa-(8E,10E,14Z)-trienoyl-CoA + NAD+ → 3,5-dioxo-12(S)-hydroxy-eicosa-(8E,10E,14Z)-trienoyl-CoA + H+ + NADH  (mitochondria)
   Genes: HSD17B10 and HADHA and HADH
   Evidence: PMID 7649996

110. MAR01210, EC 2.3.1.16, 1.1.1.211
   3,5-dioxo-12(S)-hydroxy-eicosa-(8E,10E,14Z)-trienoyl-CoA + CoA → 3-oxo-10(S)-hydroxy-octadeca-(6E,8E,12Z)-trienoyl-CoA + acetyl-CoA  (mitochondria)
   Genes: HADHA and HADHB and ACAA2
   Evidence: PMID 7649996

111. MAR01212, EC 3.1.2.2
   3-oxo-10(S)-hydroxy-octadeca-(6E,8E,12Z)-trienoyl-CoA + H2O → 3-oxo-10(S)-hydroxy-octadeca-(6E,8E,12Z)-trienoate + CoA + H+  (mitochondria)
   Genes: ACOT7 or ACOT2 or BAAT or ACOT4 or ACOT1 or ACOT6
   Evidence: PMID 11673457

112. MAR01205, EC 1.3.3.6
   5-oxo-12(S)-hydroxy-eicosa-(8E,10E,14Z)-trienoyl-CoA + O2 → 5-oxo-12(S)-hydroxy-eicosa-(2E,8E,10E,14Z)-tetraenoyl-CoA + H2O2  (peroxisome)
   Genes: ACOX3 or ACOX1
   Evidence: PMID 7649996

113. MAR01207, EC 4.2.1.17
   5-oxo-12(S)-hydroxy-eicosa-(2E,8E,10E,14Z)-tetraenoyl-CoA + H2O → 3(S),12(S)-dihydroxy-5-oxo-eicosa-(8E,10E,14Z)-trienoyl-CoA  (peroxisome)
   Genes: HADHA and EHHADH and ECI1 and ECI2
   Evidence: PMID 7649996

114. MAR01209, EC 1.1.1.35, 1.1.1.211
   3(S),12(S)-dihydroxy-5-oxo-eicosa-(8E,10E,14Z)-trienoyl-CoA + NAD+ → 3,5-dioxo-12(S)-hydroxy-eicosa-(8E,10E,14Z)-trienoyl-CoA + H+ + NADH  (peroxisome)
   Genes: ACAA1 and EHHADH and HSD17B4
   Evidence: PMID 7649996

115. MAR01211, EC 2.3.1.16
   3,5-dioxo-12(S)-hydroxy-eicosa-(8E,10E,14Z)-trienoyl-CoA + CoA → 3-oxo-10(S)-hydroxy-octadeca-(6E,8E,12Z)-trienoyl-CoA + acetyl-CoA  (peroxisome)
   Genes: ACAA1 and MYO5B
   Evidence: PMID 7649996

116. MAR01213, EC 3.1.2.2
   3-oxo-10(S)-hydroxy-octadeca-(6E,8E,12Z)-trienoyl-CoA + H2O → 3-oxo-10(S)-hydroxy-octadeca-(6E,8E,12Z)-trienoate + CoA + H+  (peroxisome)
   Genes: ACOT7 or ACOT2 or BAAT or ACOT4 or ACOT1 or ACOT6
   Evidence: PMID 11673457

117. MAR01245, EC 1.1.1.184
   20-COOH-10,11-dihydro-LTB4 + NADP+ → 20-COOH-LTB4 + H+ + NADPH  (mitochondria)
   Genes: DHRS4 or CBR1 or CBR3
   Evidence: PMID 9862787, 8847485 Closed in the default model.

118. MAR01247
   20-COOH-LTB4 + CoA + FAD + H2O + NAD+ → 18-COOH-LTB4 + acetyl-CoA + FADH2 + H+ + NADH  (mitochondria)

119. MAR01249, EC 6.2.1.3
   20-COOH-LTB4 + ATP + CoA ⇌ 20-CoA-20-oxo-LTB4 + AMP + PPi  (mitochondria)
   Genes: ACSL4 or ACSBG1 or ACSL3 or ACSBG2 or SLC27A2 or ACSL1 or ACSL6 or ACSL5 or MEIKIN
   Evidence: PMID 9784915

120. MAR01253, EC 1.3.3.6
   20-CoA-20-oxo-LTB4 + O2 → (18E)-20-oxo-20-CoA-LTB4 + H2O2  (mitochondria)
   Genes: ACOX3 or ACOX1
   Evidence: PMID 12054595

121. MAR01255, EC 4.2.1.17
   (18E)-20-oxo-20-CoA-LTB4 + H2O → 20-CoA-20-oxo-18r-hydroxy-LTB4  (mitochondria)
   Genes: HADHA and EHHADH and ECHS1
   Evidence: PMID 12054595

122. MAR01257, EC 1.1.1.35, 1.1.1.211
   20-CoA-20-oxo-18r-hydroxy-LTB4 + NAD+ → 18,20-dioxo-20-CoA-LTB4 + H+ + NADH  (mitochondria)
   Genes: HSD17B10 and HADHA and HADH
   Evidence: PMID 12054595

123. MAR01259, EC 2.3.1.16, 1.1.1.211
   18,20-dioxo-20-CoA-LTB4 + CoA → 18-CoA-18-oxo-dinor-LTB4 + acetyl-CoA  (mitochondria)
   Genes: HADHA and HADHB and ACAA2
   Evidence: PMID 12054595

124. MAR01261, EC 3.1.2.2
   18-CoA-18-oxo-dinor-LTB4 + H2O → CoA + H+ + omega-carboxy-trinor-LTB4  (mitochondria)
   Genes: ACOT7 or ACOT2 or BAAT or ACOT4 or ACOT1 or ACOT6
   Evidence: PMID 11673457

125. MAR01246, EC 1.1.1.184
   20-COOH-10,11-dihydro-LTB4 + NADP+ → 20-COOH-LTB4 + H+ + NADPH  (peroxisome)
   Genes: DHRS4 or CBR1 or CBR3
   Evidence: PMID 9862787, 8847485 Closed in the default model.

126. MAR01251, EC 6.2.1.3
   20-COOH-LTB4 + ATP + CoA ⇌ 20-CoA-20-oxo-LTB4 + AMP + PPi  (peroxisome)
   Genes: ACSL4 or ACSBG1 or ACSL3 or ACSBG2 or SLC27A2 or ACSL1 or ACSL6 or ACSL5 or MEIKIN
   Evidence: PMID 9784915

127. MAR01254, EC 1.3.3.6
   20-CoA-20-oxo-LTB4 + O2 → (18E)-20-oxo-20-CoA-LTB4 + H2O2  (peroxisome)
   Genes: ACOX3 or ACOX1
   Evidence: PMID 12054595

128. MAR01256, EC 4.2.1.17
   (18E)-20-oxo-20-CoA-LTB4 + H2O → 20-CoA-20-oxo-18r-hydroxy-LTB4  (peroxisome)
   Genes: HADHA and EHHADH and ECI1 and ECI2
   Evidence: PMID 12054595

129. MAR01258, EC 1.1.1.35, 1.1.1.211
   20-CoA-20-oxo-18r-hydroxy-LTB4 + NAD+ → 18,20-dioxo-20-CoA-LTB4 + H+ + NADH  (peroxisome)
   Genes: ACAA1 and EHHADH and HSD17B4
   Evidence: PMID 12054595

130. MAR01260, EC 2.3.1.16
   18,20-dioxo-20-CoA-LTB4 + CoA → 18-CoA-18-oxo-dinor-LTB4 + acetyl-CoA  (peroxisome)
   Genes: ACAA1 and MYO5B
   Evidence: PMID 12054595

131. MAR01262, EC 3.1.2.2
   18-CoA-18-oxo-dinor-LTB4 + H2O → CoA + H+ + omega-carboxy-trinor-LTB4  (peroxisome)
   Genes: ACOT7 or ACOT2 or BAAT or ACOT4 or ACOT1 or ACOT6
   Evidence: PMID 11673457

132. MAR01250, EC 6.2.1.3
   20-COOH-LTB4 + ATP + CoA → 20-CoA-20-oxo-LTB4 + AMP + PPi  (endoplasmic reticulum)
   Genes: ACSL4 or ACSBG1 or ACSL3 or ACSBG2 or SLC27A2 or ACSL1 or ACSL6 or ACSL5 or MEIKIN
   Evidence: PMID 9784915 Closed in the default model.

133. MAR01263, EC 6.2.1.3
   10,11-dihydro-LTB4-CoA + AMP + PPi → 10,11-dihydro-LTB4 + ATP + CoA  (cytosol)
   Genes: ACSL4 or ACSBG1 or ACSL3 or ACSBG2 or SLC27A2 or ACSL1 or ACSL6 or ACSL5 or MEIKIN
   Evidence: PMID 9784915 Closed in the default model.

134. MAR01264, EC 6.2.1.3
   10,11-dihydro-LTB4-CoA + AMP + PPi → 10,11-dihydro-LTB4 + ATP + CoA  (mitochondria)
   Genes: ACSL4 or ACSBG1 or ACSL3 or ACSBG2 or SLC27A2 or ACSL1 or ACSL6 or ACSL5 or MEIKIN
   Evidence: PMID 9784915 Closed in the default model.

135. MAR01265, EC 6.2.1.3
   10,11-dihydro-LTB4-CoA + AMP + PPi → 10,11-dihydro-LTB4 + ATP + CoA  (endoplasmic reticulum)
   Genes: ACSL4 or ACSBG1 or ACSL3 or ACSBG2 or SLC27A2 or ACSL1 or ACSL6 or ACSL5 or MEIKIN
   Evidence: PMID 9784915 Closed in the default model.

136. MAR01235, EC 1.14.13.30
   10,11-dihydro-LTB4 + H+ + NADPH + O2 → 20-OH-10,11-dihydro-LTB4 + H2O + NADP+  (endoplasmic reticulum)
   Genes: CYP4F11 or CYP4F22 or CYP4F2 or CYP4F8 or CYP4F3
   Evidence: PMID 9862787, 8244977 Closed in the default model.

137. MAR01237, EC 1.14.13.30
   20-OH-10,11-dihydro-LTB4 + H+ + NADPH + O2 → 10,11-dihydro-20-dihydroxy-LTB4 + H2O + NADP+  (endoplasmic reticulum)
   Genes: CYP4F11 or CYP4F22 or CYP4F2 or CYP4F8 or CYP4F3
   Evidence: PMID 9862787, 8244977 Closed in the default model.

138. MAR01239, EC 1.14.13.30
   10,11-dihydro-20-dihydroxy-LTB4 + H+ + NADPH + O2 → 10,11-dihydro-20-trihydroxy-LTB4 + H2O + NADP+  (endoplasmic reticulum)
   Genes: CYP4F11 or CYP4F22 or CYP4F2 or CYP4F8 or CYP4F3
   Evidence: PMID 9862787, 8244977 Closed in the default model.

139. MAR01266, EC 6.2.1.3
   10,11-dihydro-LTB4-CoA + AMP + PPi → 10,11-dihydro-LTB4 + ATP + CoA  (peroxisome)
   Genes: ACSL4 or ACSBG1 or ACSL3 or ACSBG2 or SLC27A2 or ACSL1 or ACSL6 or ACSL5 or MEIKIN
   Evidence: PMID 9784915 Closed in the default model.

140. MAR01270, EC 1.3.3.6
   10,11-dihydro-LTB4-CoA + O2 → 5(S),12(R)-dihydroxy-eicosa-2,8-trans-6,14-cis-tetraenoyl-CoA + H2O2  (mitochondria)
   Genes: ACOX3 or ACOX1
   Evidence: PMID 11368003, 9862787

141. MAR01272, EC 4.2.1.17
   5(S),12(R)-dihydroxy-eicosa-2,8-trans-6,14-cis-tetraenoyl-CoA + H2O → 3(S),5(S),12(R)-trihydroxy-eicosa-8-trans-6,14-cis-trienoyl-CoA  (mitochondria)
   Genes: HADHA and EHHADH and ECHS1
   Evidence: PMID 11368003, 9862787

142. MAR01274, EC 1.1.1.35, 1.1.1.211
   3(S),5(S),12(R)-trihydroxy-eicosa-8-trans-6,14-cis-trienoyl-CoA + NAD+ → 3-oxo-5(S),12(R)-dihydroxy-eicosa-8-trans-6,14-cis-trienoyl-CoA + H+ + NADH  (mitochondria)
   Genes: HSD17B10 and HADHA and HADH
   Evidence: PMID 11368003, 9862787

143. MAR01276, EC 2.3.1.16, 1.1.1.211
   3-oxo-5(S),12(R)-dihydroxy-eicosa-8-trans-6,14-cis-trienoyl-CoA + CoA → 3(S),10(R)-OH-octadeca-6-trans-4,12-cis-trienoyl-CoA + acetyl-CoA  (mitochondria)
   Genes: HADHA and HADHB and ACAA2
   Evidence: PMID 9862787, 11368003

144. MAR01278, EC 3.1.2.2
   3(S),10(R)-OH-octadeca-6-trans-4,12-cis-trienoyl-CoA + H2O → 3(S),10(R)-OH-octadeca-6-trans-4,12-cis-trienoate + CoA + H+  (mitochondria)
   Genes: ACOT7 or ACOT2 or BAAT or ACOT4 or ACOT1 or ACOT6
   Evidence: PMID 11673457

145. MAR01271, EC 1.3.3.6
   10,11-dihydro-LTB4-CoA + O2 → 5(S),12(R)-dihydroxy-eicosa-2,8-trans-6,14-cis-tetraenoyl-CoA + H2O2  (peroxisome)
   Genes: ACOX3 or ACOX1
   Evidence: PMID 11368003, 9862787

146. MAR01273, EC 4.2.1.17
   5(S),12(R)-dihydroxy-eicosa-2,8-trans-6,14-cis-tetraenoyl-CoA + H2O → 3(S),5(S),12(R)-trihydroxy-eicosa-8-trans-6,14-cis-trienoyl-CoA  (peroxisome)
   Genes: HADHA and EHHADH and ECI1 and ECI2
   Evidence: PMID 11368003, 9862787

147. MAR01275, EC 1.1.1.35, 1.1.1.211
   3(S),5(S),12(R)-trihydroxy-eicosa-8-trans-6,14-cis-trienoyl-CoA + NAD+ → 3-oxo-5(S),12(R)-dihydroxy-eicosa-8-trans-6,14-cis-trienoyl-CoA + H+ + NADH  (peroxisome)
   Genes: ACAA1 and EHHADH and HSD17B4
   Evidence: PMID 11368003, 9862787

148. MAR01277, EC 2.3.1.16
   3-oxo-5(S),12(R)-dihydroxy-eicosa-8-trans-6,14-cis-trienoyl-CoA + CoA → 3(S),10(R)-OH-octadeca-6-trans-4,12-cis-trienoyl-CoA + acetyl-CoA  (peroxisome)
   Genes: ACAA1 and MYO5B
   Evidence: PMID 9862787, 11368003

149. MAR01279, EC 3.1.2.2
   3(S),10(R)-OH-octadeca-6-trans-4,12-cis-trienoyl-CoA + H2O → 3(S),10(R)-OH-octadeca-6-trans-4,12-cis-trienoate + CoA + H+  (peroxisome)
   Genes: ACOT7 or ACOT2 or BAAT or ACOT4 or ACOT1 or ACOT6
   Evidence: PMID 11673457

150. MAR01280, EC 1.1.1.184
   10,11-dihydro-12-epi-LTB4 + NADP+ → 10,11-dihydro-12-oxo-LTB4 + H+ + NADPH  (cytosol)
   Genes: DHRS4 or CBR1 or CBR3 Closed in the default model.

151. MAR01281, EC 1.1.1.184
   10,11-dihydro-12-epi-LTB4 + NADP+ → 10,11-dihydro-12-oxo-LTB4 + H+ + NADPH  (mitochondria)
   Genes: DHRS4 or CBR1 or CBR3 Closed in the default model.

152. MAR01285
   10,11-dihydro-12-epi-LTB4 → 10,11-dihydro-LTB4  (cytosol)
   Evidence: PMID 9862787, 8244977 Closed in the default model.

153. MAR01287, EC 1.14.13.34
   H+ + leukotriene E4 + NADPH + O2 → 20-hydroxy-LTE4 + H2O + NADP+  (peroxisome)
   Evidence: PMID 12054595

154. MAR01288, EC 1.1.1.1
   20-hydroxy-LTE4 + NAD+ → 20-oxo-LTE4 + H+ + NADH  (peroxisome)
   Genes: ADHFE1 or ADH6 or ADH1A or ADH7 or ADH1B or ADH5 or ADH4 or ADH1C
   Evidence: PMID 12054595

155. MAR01289, EC 1.2.1.3
   20-oxo-LTE4 + H2O + NAD+ → 20-COOH-LTE4 + 2 H+ + NADH  (peroxisome)
   Genes: ALDH3A2 or ALDH2 or ALDH1B1 or ALDH9A1 or ALDH7A1
   Evidence: PMID 12054595

156. MAR01290, EC 6.2.1.3
   20-COOH-LTE4-CoA + AMP + PPi ⇌ 20-COOH-LTE4 + ATP + CoA  (peroxisome)
   Genes: ACSL4 or ACSBG1 or ACSL3 or ACSBG2 or SLC27A2 or ACSL1 or ACSL6 or ACSL5 or MEIKIN
   Evidence: PMID 9784915

157. MAR01291, EC 1.3.3.6
   20-COOH-LTE4-CoA + O2 → (18E)-20-oxo-20-CoA-LTE4 + H2O2  (peroxisome)
   Genes: ACOX3 or ACOX1
   Evidence: PMID 12054595

158. MAR01292, EC 4.2.1.17
   (18E)-20-oxo-20-CoA-LTE4 + H2O → 18(R)-hydroxy-20-oxo-20-CoA-LTE4  (peroxisome)
   Genes: HADHA and EHHADH and ECI1 and ECI2
   Evidence: PMID 12054595

159. MAR01293, EC 1.1.1.35, 1.1.1.211
   18(R)-hydroxy-20-oxo-20-CoA-LTE4 + NAD+ → 20-COOH-18-oxo-LTE4-CoA + H+ + NADH  (peroxisome)
   Genes: ACAA1 and EHHADH and HSD17B4
   Evidence: PMID 12054595, 12054595

160. MAR01294, EC 2.3.1.16
   20-COOH-18-oxo-LTE4-CoA + CoA → acetyl-CoA + omega-COOH-dinor-LTE4-CoA  (peroxisome)
   Genes: ACAA1 and MYO5B
   Evidence: PMID 12054595

161. MAR01295, EC 3.1.2.2
   18-COOH-LTE4 + CoA + H+ ⇌ H2O + omega-COOH-dinor-LTE4-CoA  (peroxisome)
   Genes: ACOT7 or ACOT2 or BAAT or ACOT4 or ACOT1 or ACOT6
   Evidence: PMID 11673457

162. MAR01296, EC 1.3.3.6
   O2 + omega-COOH-dinor-LTE4-CoA → 18-COOH-(16E)-dinor-LTE5-CoA + H2O2  (peroxisome)
   Genes: ACAA1 or ACOX3 or ACOX1 or ACOX2
   Evidence: PMID 12054595

163. MAR01297, EC 1.3.1.34
   18-COOH-(15E)-dinor-LTE4-CoA + NADP+ ⇌ 18-COOH-(16E)-dinor-LTE5-CoA + H+ + NADPH  (peroxisome)
   Genes: DECR1 or DECR2
   Evidence: PMID 12054595

164. MAR01298, EC 5.3.3.8
   16e-18-oxo-18-CoA-dinor-LTE4 ⇌ 18-COOH-(15E)-dinor-LTE4-CoA  (peroxisome)
   Genes: HADHA and EHHADH and ECI1 and ECI2
   Evidence: PMID 12054595

165. MAR01299, EC 4.2.1.17
   16e-18-oxo-18-CoA-dinor-LTE4 + H2O → 16(S)-hydroxy-18-oxo-18-CoA-LTE4  (peroxisome)
   Genes: HADHA and EHHADH and ECI1 and ECI2
   Evidence: PMID 12054595

166. MAR01300, EC 1.1.1.35, 1.1.1.211
   16(S)-hydroxy-18-oxo-18-CoA-LTE4 + NAD+ → 16,18-oxo-18-CoA-dinor-LTE4 + H+ + NADH  (peroxisome)
   Genes: ACAA1 and EHHADH and HSD17B4
   Evidence: PMID 12054595, 12054595

167. MAR01301, EC 2.3.1.16
   16e-18-oxo-18-CoA-dinor-LTE4 + CoA + H2O → acetyl-CoA + 5 H+ + omega-COOH-tetranor-LTE3-CoA  (peroxisome)
   Genes: ACAA1 and MYO5B

168. MAR01303, EC 1.3.3.6
   3 H+ + O2 + omega-COOH-tetranor-LTE3-CoA → (13E)-tetranor-16-oxo-16-CoA-LTE4 + H2O2  (peroxisome)
   Genes: ACOX3 or ACOX1

169. MAR01304, EC 3.1.2.2
   (13E)-tetranor-16-oxo-16-CoA-LTE4 + H2O → (13E)-tetranor-16-carboxy-LTE4 + CoA + H+  (peroxisome)
   Genes: ACOT7 or ACOT2 or BAAT or ACOT4 or ACOT1 or ACOT6
   Evidence: PMID 11673457